One subsystem of Draft network from reut, a genome-scale metabolic model of Ralstonia pseudosolanacearum GMI1000: 15 reactions and 21 genes.

- fdp <=> dhap + g3p in the cytosol. fructose-bisphosphate aldolase (EC 4.1.2.13), encoded by (no_ortholog) or (no_ortholog) or (RSc0573).
- dhap <=> g3p in the cytosol. triose-phosphate isomerase (EC 5.3.1.1), encoded by RSc2064.
- g3p + NAD+ + Phosphate <=> 13pdg + NADH + H+ in the cytosol. glyceraldehyde-3-phosphate dehydrogenase (EC 1.2.1.12), encoded by (no_ortholog) or (RSc2749).
- H2O + 13pdg => H+ + 3pg + Phosphate in the cytosol. acylphosphatase (EC 3.6.1.7), encoded by RSc3370.
- 3pg + ATP C10H12N5O13P3 <=> ADP C10H12N5O10P2 + 13pdg in the cytosol. phosphoglycerate kinase (EC 2.7.2.3), encoded by (RSc0571) or (no_ortholog).
- 2pg <=> 3pg in the cytosol. phosphoglycerate mutase (EC 5.4.2.1), encoded by (RSc0353) or (RSc0499).
- H2O + fdp => Phosphate + f6p in the cytosol. fructose-bisphosphatase (EC 3.1.3.11), encoded by (no_ortholog) or (RSc2126).
- g6p <=> f6p in the cytosol. glucose-6-phosphate isomerase (EC 5.3.1.9), encoded by (no_ortholog) or (RSc1719).
- g1p <=> g6p in the cytosol. phosphoglucomutase (EC 5.4.2.2), no gene assigned.
- 2pg + H+ <=> H2O + pep in the cytosol. enolase (EC 4.2.1.11), encoded by RSc1129.
- pep + ADP C10H12N5O10P2 => ATP C10H12N5O13P3 + pyr in the cytosol. pyruvate kinase (EC 2.7.1.40), encoded by (RSp1448) or (RSc0572) or (no_ortholog).
- H+ + lipo + pyr => adlipo + CO2 in the cytosol. pyruvate dehydrogenase E1 component (EC 1.2.4.1), encoded by (RSc1600) or (no_ortholog) or (no_ortholog) or (RSc1798) or (RSc1797) or (no_ortholog).
- CoA + adlipo => dlipo + Acetyl-CoA in the cytosol. pyruvate dehydrogenase E2 component (dihydrolipoamide acetyltransferase) (EC 2.3.1.12), encoded by (RSc1601) or (no_ortholog).
- dlipo + NAD+ => lipo + NADH + H+ in the cytosol. dihydrolipoamide dehydrogenase (EC 1.8.1.4), encoded by (RSc0014) or (RSc1271) or (RSc1603) or (no_ortholog).
- glc + ATP C10H12N5O13P3 => ADP C10H12N5O10P2 + g6p + H+ in the cytosol. glucokinase (EC 2.7.1.2), encoded by RSp1557.

Genes: no_ortholog, RSc0573, RSc2126, RSp1448, RSc0572, RSc3370, RSc1719, RSc0571, RSc0353, RSc0499, RSc1600, RSc1798, RSc1797, RSc1601, RSc0014, RSc1271, RSc1603, RSc2749, RSc2064, RSc1129, RSp1557

Subsystem: Glycolysis/Gluconeogenesis